SRR9220434.asm1 (Gibbons-Lab/2021_microbiome_course_data): Folate Metabolism
Organism: an organism or community that the file does not name
12 reactions and 11 genes.
The model file names no subsystems; reactions are grouped by the subsystem or pathway that their identifiers have in BiGG, VMH, KEGG or MetaCyc, so a group may be only a fragment of its pathway.

1. Folate reductase, EC 1.5.1.3
   Folate + NADPH + H+ => 7,8-Dihydrofolate + NADP+  (cytosol)
   Genes: k141_5_36
   Rhea 31103, 31104; KEGG R02236; MetaNetX MNXR97400

2. Formate-tetrahydrofolate ligase, EC 6.3.4.3
   ATP + Formate + 5,6,7,8-Tetrahydrofolate => 10-Formyltetrahydrofolate + ADP + Phosphate  (cytosol)
   Genes: k141_21_233 or k141_5_265
   Rhea 20221, 20222; KEGG R00943; MetaNetX MNXR99672

3. Methenyltetrahydrofolate cyclohydrolase, EC 1.5.1.15, 3.5.4.9
   H2O + 5,10-Methenyltetrahydrofolate <=> 10-Formyltetrahydrofolate + H+  (cytosol)
   Genes: k141_21_233 or k141_5_265
   Rhea 23700, 23701; KEGG R01655; MetaNetX MNXR101748

4. Glycine Cleavage System, EC 1.4.4.2, 1.8.1.4, 2.1.2.10
   Glycine + NAD+ + 5,6,7,8-Tetrahydrofolate => CO2 + 5,10-Methylenetetrahydrofolate + NADH + Ammonium  (cytosol)
   Genes: k141_20_56 or (k141_20_56 and k141_21_533)
   Rhea 27758, 27759; KEGG R01221; MetaNetX MNXR100330

5. Methylenetetrahydrofolate dehydrogenase (NADP), EC 1.5.1.5
   5,10-Methylenetetrahydrofolate + NADP+ <=> 5,10-Methenyltetrahydrofolate + NADPH  (cytosol)
   Genes: k141_21_233 or k141_5_265
   Rhea 22812, 22813; KEGG R01220; MetaNetX MNXR101749

6. Methenyltetrahydrofolate cyclohydrolase, EC 1.5.1.15, 3.5.4.9
   H2O + 5,10-Methenyltetrahydrofolate => 10-Formyltetrahydrofolate + H+  (cytosol)
   Genes: k141_21_233
   Rhea 23700, 23701; KEGG R01655; MetaNetX MNXR101748

7. Tetrahydrofolate aminomethyltransferase, EC 2.1.2.10
   H2O + 5,10-Methenyltetrahydrofolate => 5-Formyltetrahydrofolate + H+  (cytosol)
   Genes: k141_21_479
   Rhea 34767, 34768; KEGG R02300; MetaNetX MNXR99614

8. 5 formethyltetrahydrofolate cyclo ligase, EC 6.3.3.2
   5-Formyltetrahydrofolate + ATP => ADP + 5,10-Methenyltetrahydrofolate + Phosphate  (cytosol)
   Genes: k141_5_144
   Rhea 10488, 10489; KEGG R02301; MetaNetX MNXR99668

9. Methylenetetrahydrofolate dehydrogenase  NAD, EC 1.5.1.15
   5,10-Methylenetetrahydrofolate + NAD+ => 5,10-Methenyltetrahydrofolate + NADH  (cytosol)
   Genes: k141_21_233
   Rhea 22892, 22893; KEGG R01218; MetaNetX MNXR101750

10. 5 10 methylenetetrahydrofolatereductase  NADPH, EC 1.5.1.20
   2 H+ + 5,10-Methylenetetrahydrofolate + NADPH => 5-Methyltetrahydrofolate + NADP+  (cytosol)
   Genes: k141_21_329
   Rhea 19817, 19818; KEGG R01224; MetaNetX MNXR101752

11. 2-amino-4-hydroxy-6-hydroxymethyldihydropteridine diphosphokinase
   2 Amino 4 hydroxy 6 hydroxymethyl 7 8 dihydropteridine + ATP => 2 Amino 4 hydroxy 6 hydroxymethyl 7 8 dihydropteridine diphosphate + AMP + H+  (cytosol)
   Genes: k141_5_12 or k141_5_13 or k141_5_14
   MetaNetX MNXR138523

12. Dihydropteroate synthase, EC 2.5.1.15
   2 Amino 4 hydroxy 6 hydroxymethyl 7 8 dihydropteridine diphosphate + 4-Aminobenzoate => Dihydropteroate + Diphosphate  (cytosol)
   Genes: k141_5_13
   MetaNetX MNXR143108

Genes: k141_5_13, k141_5_36, k141_5_144, k141_21_233, k141_5_265, k141_20_56, k141_21_533, k141_5_12, k141_5_14, k141_21_329, k141_21_479